One subsystem of iML1515_TRBA (SchubertP/DeleteriousGenes), a genome-scale metabolic model of Escherichia coli str. K-12 substr. MG1655: 3761 reactions and 1466 genes (part 28 of 29).
The model file names no subsystems; reactions are grouped by the subsystem or pathway that their identifiers have in BiGG, VMH, KEGG or MetaCyc, so a group may be only a fragment of its pathway.

3505. TYMtex_iso1_enzyme concentration (µmol)
   3 macromolecule b0241 (P02932) [outer membrane] + 110.88 fwd efficiency TYMtex_iso1_enzyme [cytosol] + 110.88 rev efficiency TYMtex_iso1_enzyme [cytosol] -> 1.053 compartment density for om [outer membrane] + 1.053 compartment density for cell [cell]
   Genes: phoE [b0241]

3506. DHORD5_enzyme concentration (µmol)
   macromolecule b0945 (P0A7E1) [cytosol] + 7.49232 fwd efficiency DHORD5_enzyme [cytosol] -> 0.336 compartment density for c [cytosol] + 0.336 compartment density for cell [cell]
   Genes: pyrD [b0945]

3507. PYAM5PO_enzyme concentration (µmol)
   2 macromolecule b1638 (P0AFI7) [cytosol] + 26.8646 fwd efficiency PYAM5PO_enzyme [cytosol] -> 0.436 compartment density for c [cytosol] + 0.436 compartment density for cell [cell]
   Genes: pdxH [b1638]

3508. BALAtex_iso3_enzyme concentration (µmol)
   macromolecule b1377 (P77747) [outer membrane] + 47.52 fwd efficiency BALAtex_iso3_enzyme [cytosol] + 47.52 rev efficiency BALAtex_iso3_enzyme [cytosol] -> 0.377 compartment density for om [outer membrane] + 0.377 compartment density for cell [cell]
   Genes: ompN [b1377]

3509. G3PGtex_iso2_enzyme concentration (µmol)
   3 macromolecule b0929 (P02931) [outer membrane] + 435.6 fwd efficiency G3PGtex_iso2_enzyme [cytosol] + 435.6 rev efficiency G3PGtex_iso2_enzyme [cytosol] -> 1.086 compartment density for om [outer membrane] + 1.086 compartment density for cell [cell]
   Genes: ompF [b0929]

3510. SUCFUMtpp_iso1_enzyme concentration (µmol)
   macromolecule b0621 (P0ABP3) [inner membrane] + 15.84 fwd efficiency SUCFUMtpp_iso1_enzyme [cytosol] + 15.84 rev efficiency SUCFUMtpp_iso1_enzyme [cytosol] -> 0.461 compartment density for im [inner membrane] + 0.461 compartment density for cell [cell]
   Genes: dcuC [b0621]

3511. ALR2_iso3_enzyme concentration (µmol)
   macromolecule b3001 (Q46851) [cytosol] + 18.6437 fwd efficiency ALR2_iso3_enzyme [cytosol] -> 0.346 compartment density for c [cytosol] + 0.346 compartment density for cell [cell]
   Genes: gpr [b3001]

3512. NI2abcpp_enzyme concentration (µmol)
   macromolecule b3469 (P37617) [inner membrane] + 39.6 fwd efficiency NI2abcpp_enzyme [cytosol] -> 0.732 compartment density for im [inner membrane] + 0.732 compartment density for cell [cell]
   Genes: zntA [b3469]

3513. NTD12pp_iso1_enzyme concentration (µmol)
   macromolecule b0480 (P07024) [periplasm] + 201.976 fwd efficiency NTD12pp_iso1_enzyme [cytosol] -> 0.55 compartment density for p [periplasm] + 0.55 compartment density for cell [cell]
   Genes: ushA [b0480]

3514. LPLIPAL1E141pp_enzyme concentration (µmol)
   4 macromolecule b0494 (P0ADA1) [periplasm] + 589.375 fwd efficiency LPLIPAL1E141pp_enzyme [cytosol] -> 0.832 compartment density for p [periplasm] + 0.832 compartment density for cell [cell]
   Genes: tesA [b0494]

3515. PGP140abcpp_enzyme concentration (µmol)
   2 macromolecule b0914 (P60752) [inner membrane] + 39.6 fwd efficiency PGP140abcpp_enzyme [cytosol] -> 1.164 compartment density for im [inner membrane] + 1.164 compartment density for cell [cell]
   Genes: msbA [b0914]

3516. 3OAS100_iso1_enzyme concentration (µmol)
   2 macromolecule b1095 (P0AAI5) [cytosol] + 9.98684 fwd efficiency 3OAS100_iso1_enzyme [cytosol] -> 0.826 compartment density for c [cytosol] + 0.826 compartment density for cell [cell]
   Genes: fabF [b1095]

3517. ASNtex_iso2_enzyme concentration (µmol)
   3 macromolecule b0929 (P02931) [outer membrane] + 586.08 fwd efficiency ASNtex_iso2_enzyme [cytosol] + 586.08 rev efficiency ASNtex_iso2_enzyme [cytosol] -> 1.086 compartment density for om [outer membrane] + 1.086 compartment density for cell [cell]
   Genes: ompF [b0929]

3518. NTD12_iso3_enzyme concentration (µmol)
   macromolecule b2744 (P0A840) [cytosol] + 26.833 fwd efficiency NTD12_iso3_enzyme [cytosol] -> 0.253 compartment density for c [cytosol] + 0.253 compartment density for cell [cell]
   Genes: umpG [b2744]

3519. PAPA160_enzyme concentration (µmol)
   macromolecule b1278 (P0A924) [cytosol] + 43.0848 fwd efficiency PAPA160_enzyme [cytosol] -> 0.254 compartment density for c [cytosol] + 0.254 compartment density for cell [cell]
   Genes: pgpB [b1278]

3520. MALTtexi_enzyme concentration (µmol)
   3 macromolecule b4036 (P02943) [outer membrane] -> 1.338 compartment density for om [outer membrane] + 1.338 compartment density for cell [cell]
   Genes: lamB [b4036]

3521. FRUtex_iso1_enzyme concentration (µmol)
   3 macromolecule b0241 (P02932) [outer membrane] + 110.88 fwd efficiency FRUtex_iso1_enzyme [cytosol] + 110.88 rev efficiency FRUtex_iso1_enzyme [cytosol] -> 1.053 compartment density for om [outer membrane] + 1.053 compartment density for cell [cell]
   Genes: phoE [b0241]

3522. Ktex_iso4_enzyme concentration (µmol)
   3 macromolecule b2215 (P06996) [outer membrane] + 900 fwd efficiency Ktex_iso4_enzyme [cytosol] + 435.6 rev efficiency Ktex_iso4_enzyme [cytosol] -> 1.101 compartment density for om [outer membrane] + 1.101 compartment density for cell [cell]
   Genes: ompC [b2215]

3523. HADPCOADH3_enzyme concentration (µmol)
   macromolecule b1395 (P76083) [cytosol] + 16.9963 fwd efficiency HADPCOADH3_enzyme [cytosol] + 16.9963 rev efficiency HADPCOADH3_enzyme [cytosol] -> 0.475 compartment density for c [cytosol] + 0.475 compartment density for cell [cell]
   Genes: paaH [b1395]

3524. 4PEPTtex_iso1_enzyme concentration (µmol)
   3 macromolecule b0241 (P02932) [outer membrane] + 110.88 fwd efficiency 4PEPTtex_iso1_enzyme [cytosol] + 110.88 rev efficiency 4PEPTtex_iso1_enzyme [cytosol] -> 1.053 compartment density for om [outer membrane] + 1.053 compartment density for cell [cell]
   Genes: phoE [b0241]

3525. PG160abcpp_enzyme concentration (µmol)
   2 macromolecule b0914 (P60752) [inner membrane] + 347.117 fwd efficiency PG160abcpp_enzyme [cytosol] -> 1.164 compartment density for im [inner membrane] + 1.164 compartment density for cell [cell]
   Genes: msbA [b0914]

3526. PGPP161pp_iso1_enzyme concentration (µmol)
   macromolecule b0418 (P18200) [periplasm] + 19.4674 fwd efficiency PGPP161pp_iso1_enzyme [cytosol] -> 0.172 compartment density for p [periplasm] + 0.172 compartment density for cell [cell]
   Genes: pgpA [b0418]

3527. XYHDL_enzyme concentration (µmol)
   6 macromolecule b3656 (P31434) [cytosol] + 697.309 fwd efficiency XYHDL_enzyme [cytosol] -> 4.632 compartment density for c [cytosol] + 4.632 compartment density for cell [cell]
   Genes: yicI [b3656]

3528. EAR181x_enzyme concentration (µmol)
   4 macromolecule b1288 (P0AEK4) [cytosol] + 84.0787 fwd efficiency EAR181x_enzyme [cytosol] -> 1.048 compartment density for c [cytosol] + 1.048 compartment density for cell [cell]
   Genes: fabI [b1288]

3529. PPM2_enzyme concentration (µmol)
   macromolecule b4383 (P0A6K6) [cytosol] + 52.9373 fwd efficiency PPM2_enzyme [cytosol] + 52.9373 rev efficiency PPM2_enzyme [cytosol] -> 0.407 compartment density for c [cytosol] + 0.407 compartment density for cell [cell]
   Genes: deoB [b4383]

3530. HPPPNDO_enzyme concentration (µmol)
   4 macromolecule b0348 (P0ABR9) [cytosol] + 135.78 fwd efficiency HPPPNDO_enzyme [cytosol] -> 1.256 compartment density for c [cytosol] + 1.256 compartment density for cell [cell]
   Genes: mhpB [b0348]

3531. 2AGPGAT120_enzyme concentration (µmol)
   macromolecule b2836 (P31119) [cytosol] + 5.7024 fwd efficiency 2AGPGAT120_enzyme [cytosol] -> 0.719 compartment density for c [cytosol] + 0.719 compartment density for cell [cell]
   Genes: aas [b2836]

3532. TMAtex_iso1_enzyme concentration (µmol)
   3 macromolecule b0241 (P02932) [outer membrane] + 110.88 fwd efficiency TMAtex_iso1_enzyme [cytosol] + 110.88 rev efficiency TMAtex_iso1_enzyme [cytosol] -> 1.053 compartment density for om [outer membrane] + 1.053 compartment density for cell [cell]
   Genes: phoE [b0241]

3533. DALAt2pp_enzyme concentration (µmol)
   macromolecule b4208 (P0AAE0) [inner membrane] + 11.5261 fwd efficiency DALAt2pp_enzyme [cytosol] -> 0.47 compartment density for im [inner membrane] + 0.47 compartment density for cell [cell]
   Genes: cycA [b4208]

3534. EAR100y_enzyme concentration (µmol)
   4 macromolecule b1288 (P0AEK4) [cytosol] + 84.0787 fwd efficiency EAR100y_enzyme [cytosol] -> 1.048 compartment density for c [cytosol] + 1.048 compartment density for cell [cell]
   Genes: fabI [b1288]

3535. ARGTRS_enzyme concentration (µmol)
   macromolecule b1876 (P11875) [cytosol] + 19.8 fwd efficiency ARGTRS_enzyme [cytosol] -> 0.577 compartment density for c [cytosol] + 0.577 compartment density for cell [cell]
   Genes: argS [b1876]

3536. 23PDE4pp_enzyme concentration (µmol)
   macromolecule b4213 (P08331) [periplasm] + 196.717 fwd efficiency 23PDE4pp_enzyme [cytosol] -> 0.647 compartment density for p [periplasm] + 0.647 compartment density for cell [cell]
   Genes: cpdB [b4213]

3537. OGMEACPD_enzyme concentration (µmol)
   6 macromolecule b0180 (P0A6Q6) [cytosol] + 469.864 fwd efficiency OGMEACPD_enzyme [cytosol] -> 0.906 compartment density for c [cytosol] + 0.906 compartment density for cell [cell]
   Genes: fabZ [b0180]

3538. ALATA_L2_iso2_enzyme concentration (µmol)
   2 macromolecule b2551 (P0A825) [cytosol] + 60.4771 fwd efficiency ALATA_L2_iso2_enzyme [cytosol] -> 0.834 compartment density for c [cytosol] + 0.834 compartment density for cell [cell]
   Genes: glyA [b2551]

3539. 23CUMPtex_iso2_enzyme concentration (µmol)
   3 macromolecule b0929 (P02931) [outer membrane] + 435.6 fwd efficiency 23CUMPtex_iso2_enzyme [cytosol] + 435.6 rev efficiency 23CUMPtex_iso2_enzyme [cytosol] -> 1.086 compartment density for om [outer membrane] + 1.086 compartment density for cell [cell]
   Genes: ompF [b0929]

3540. 12PPDRtex_iso2_enzyme concentration (µmol)
   3 macromolecule b0929 (P02931) [outer membrane] + 586.08 fwd efficiency 12PPDRtex_iso2_enzyme [cytosol] + 586.08 rev efficiency 12PPDRtex_iso2_enzyme [cytosol] -> 1.086 compartment density for om [outer membrane] + 1.086 compartment density for cell [cell]
   Genes: ompF [b0929]

3541. GLCUR1Ptex_iso4_enzyme concentration (µmol)
   3 macromolecule b2215 (P06996) [outer membrane] + 435.6 fwd efficiency GLCUR1Ptex_iso4_enzyme [cytosol] + 435.6 rev efficiency GLCUR1Ptex_iso4_enzyme [cytosol] -> 1.101 compartment density for om [outer membrane] + 1.101 compartment density for cell [cell]
   Genes: ompC [b2215]

3542. SBTtex_iso3_enzyme concentration (µmol)
   macromolecule b1377 (P77747) [outer membrane] + 47.52 fwd efficiency SBTtex_iso3_enzyme [cytosol] + 47.52 rev efficiency SBTtex_iso3_enzyme [cytosol] -> 0.377 compartment density for om [outer membrane] + 0.377 compartment density for cell [cell]
   Genes: ompN [b1377]

3543. G3PGtex_iso3_enzyme concentration (µmol)
   macromolecule b1377 (P77747) [outer membrane] + 47.52 fwd efficiency G3PGtex_iso3_enzyme [cytosol] + 47.52 rev efficiency G3PGtex_iso3_enzyme [cytosol] -> 0.377 compartment density for om [outer membrane] + 0.377 compartment density for cell [cell]
   Genes: ompN [b1377]

3544. 3PEPTtex_iso4_enzyme concentration (µmol)
   3 macromolecule b2215 (P06996) [outer membrane] + 435.6 fwd efficiency 3PEPTtex_iso4_enzyme [cytosol] + 435.6 rev efficiency 3PEPTtex_iso4_enzyme [cytosol] -> 1.101 compartment density for om [outer membrane] + 1.101 compartment density for cell [cell]
   Genes: ompC [b2215]

3545. SULFACtex_iso3_enzyme concentration (µmol)
   macromolecule b1377 (P77747) [outer membrane] + 47.52 fwd efficiency SULFACtex_iso3_enzyme [cytosol] + 47.52 rev efficiency SULFACtex_iso3_enzyme [cytosol] -> 0.377 compartment density for om [outer membrane] + 0.377 compartment density for cell [cell]
   Genes: ompN [b1377]

3546. 12PPDStex_iso1_enzyme concentration (µmol)
   3 macromolecule b0241 (P02932) [outer membrane] + 110.88 fwd efficiency 12PPDStex_iso1_enzyme [cytosol] + 110.88 rev efficiency 12PPDStex_iso1_enzyme [cytosol] -> 1.053 compartment density for om [outer membrane] + 1.053 compartment density for cell [cell]
   Genes: phoE [b0241]

3547. PSD181_enzyme concentration (µmol)
   4 macromolecule b4160 (P0A8K1) [cytosol] + 26.4211 fwd efficiency PSD181_enzyme [cytosol] -> 1.288 compartment density for c [cytosol] + 1.288 compartment density for cell [cell]
   Genes: psd [b4160]

3548. CPH4S_enzyme concentration (µmol)
   6 macromolecule b2765 (P65870) [cytosol] + 32.0285 fwd efficiency CPH4S_enzyme [cytosol] -> 0.726 compartment density for c [cytosol] + 0.726 compartment density for cell [cell]
   Genes: queD [b2765]

3549. MALTPTabcpp_enzyme concentration (µmol)
   macromolecule b4032 (P68183) [inner membrane] + macromolecule b4033 (P02916) [inner membrane] + 50 macromolecule b4034 (P0AEX9) [inner membrane] + 2 macromolecule b4035 (P68187) [inner membrane] + 39.6 fwd efficiency MALTPTabcpp_enzyme [cytosol] -> 21.352 compartment density for im [inner membrane] + 21.352 compartment density for cell [cell]
   Genes: malG [b4032] and malF [b4033] and malE [b4034] and malK [b4035]

3550. CO2tex_iso4_enzyme concentration (µmol)
   3 macromolecule b2215 (P06996) [outer membrane] + 609.84 fwd efficiency CO2tex_iso4_enzyme [cytosol] + 609.84 rev efficiency CO2tex_iso4_enzyme [cytosol] -> 1.101 compartment density for om [outer membrane] + 1.101 compartment density for cell [cell]
   Genes: ompC [b2215]

3551. MALS_iso2_enzyme concentration (µmol)
   macromolecule b4014 (P08997) [cytosol] + 62.0453 fwd efficiency MALS_iso2_enzyme [cytosol] -> 0.533 compartment density for c [cytosol] + 0.533 compartment density for cell [cell]
   Genes: aceB [b4014]

3552. AGM3PApp_iso3_enzyme concentration (µmol)
   macromolecule b2817 (P63883) [periplasm] + 3.18384 fwd efficiency AGM3PApp_iso3_enzyme [cytosol] -> 0.417 compartment density for p [periplasm] + 0.417 compartment density for cell [cell]
   Genes: amiC [b2817]

3553. PLIPA2E161pp_enzyme concentration (µmol)
   2 macromolecule b3821 (P0A921) [periplasm] + 232.373 fwd efficiency PLIPA2E161pp_enzyme [cytosol] -> 0.578 compartment density for p [periplasm] + 0.578 compartment density for cell [cell]
   Genes: pldA [b3821]

3554. CHLtex_iso2_enzyme concentration (µmol)
   3 macromolecule b0929 (P02931) [outer membrane] + 435.6 fwd efficiency CHLtex_iso2_enzyme [cytosol] + 435.6 rev efficiency CHLtex_iso2_enzyme [cytosol] -> 1.086 compartment density for om [outer membrane] + 1.086 compartment density for cell [cell]
   Genes: ompF [b0929]

3555. SERASr_enzyme concentration (µmol)
   macromolecule b0586 (P11454) [cytosol] + 10.1376 fwd efficiency SERASr_enzyme [cytosol] + 10.1376 rev efficiency SERASr_enzyme [cytosol] -> 1.293 compartment density for c [cytosol] + 1.293 compartment density for cell [cell]
   Genes: entF [b0586]

3556. 3CMPtex_iso3_enzyme concentration (µmol)
   macromolecule b1377 (P77747) [outer membrane] + 47.52 fwd efficiency 3CMPtex_iso3_enzyme [cytosol] + 47.52 rev efficiency 3CMPtex_iso3_enzyme [cytosol] -> 0.377 compartment density for om [outer membrane] + 0.377 compartment density for cell [cell]
   Genes: ompN [b1377]

3557. SO2tex_iso4_enzyme concentration (µmol)
   3 macromolecule b2215 (P06996) [outer membrane] + 609.84 fwd efficiency SO2tex_iso4_enzyme [cytosol] + 609.84 rev efficiency SO2tex_iso4_enzyme [cytosol] -> 1.101 compartment density for om [outer membrane] + 1.101 compartment density for cell [cell]
   Genes: ompC [b2215]

3558. HACD4_iso1_enzyme concentration (µmol)
   macromolecule b2341 (P77399) [cytosol] + 3.3264 fwd efficiency HACD4_iso1_enzyme [cytosol] + 3.3264 rev efficiency HACD4_iso1_enzyme [cytosol] -> 0.714 compartment density for c [cytosol] + 0.714 compartment density for cell [cell]
   Genes: fadJ [b2341]

3559. MDDEP1pp_iso2_enzyme concentration (µmol)
   macromolecule b1655 (P76190) [periplasm] + 5.57568 fwd efficiency MDDEP1pp_iso2_enzyme [cytosol] -> 0.271 compartment density for p [periplasm] + 0.271 compartment density for cell [cell]
   Genes: mepH [b1655]

3560. DGSNtex_iso1_enzyme concentration (µmol)
   3 macromolecule b0241 (P02932) [outer membrane] + 110.88 fwd efficiency DGSNtex_iso1_enzyme [cytosol] + 110.88 rev efficiency DGSNtex_iso1_enzyme [cytosol] -> 1.053 compartment density for om [outer membrane] + 1.053 compartment density for cell [cell]
   Genes: phoE [b0241]

3561. MLDCP2Bpp_iso2_enzyme concentration (µmol)
   macromolecule b0925 (P22525) [periplasm] + 56.2954 fwd efficiency MLDCP2Bpp_iso2_enzyme [cytosol] -> 0.615 compartment density for p [periplasm] + 0.615 compartment density for cell [cell]
   Genes: ldtD [b0925]

3562. MLTGY4pp_iso4_enzyme concentration (µmol)
   macromolecule b2558 (P0AGC5) [periplasm] + 8.4744 fwd efficiency MLTGY4pp_iso4_enzyme [cytosol] -> 0.518 compartment density for p [periplasm] + 0.518 compartment density for cell [cell]
   Genes: mltF [b2558]

3563. MALTHXabcpp_enzyme concentration (µmol)
   macromolecule b4032 (P68183) [inner membrane] + macromolecule b4033 (P02916) [inner membrane] + 50 macromolecule b4034 (P0AEX9) [inner membrane] + 2 macromolecule b4035 (P68187) [inner membrane] + 39.6 fwd efficiency MALTHXabcpp_enzyme [cytosol] -> 21.352 compartment density for im [inner membrane] + 21.352 compartment density for cell [cell]
   Genes: malG [b4032] and malF [b4033] and malE [b4034] and malK [b4035]

3564. CDAPPA140_enzyme concentration (µmol)
   macromolecule b3918 (P06282) [cytosol] + 8.33184 fwd efficiency CDAPPA140_enzyme [cytosol] -> 0.251 compartment density for c [cytosol] + 0.251 compartment density for cell [cell]
   Genes: cdh [b3918]

3565. PYRt2rpp_iso1_enzyme concentration (µmol)
   macromolecule b0598 (P15078) [inner membrane] + 15.84 fwd efficiency PYRt2rpp_iso1_enzyme [cytosol] + 15.84 rev efficiency PYRt2rpp_iso1_enzyme [cytosol] -> 0.701 compartment density for im [inner membrane] + 0.701 compartment density for cell [cell]
   Genes: cstA [b0598]

3566. XMPtex_iso2_enzyme concentration (µmol)
   3 macromolecule b0929 (P02931) [outer membrane] + 435.6 fwd efficiency XMPtex_iso2_enzyme [cytosol] + 435.6 rev efficiency XMPtex_iso2_enzyme [cytosol] -> 1.086 compartment density for om [outer membrane] + 1.086 compartment density for cell [cell]
   Genes: ompF [b0929]

3567. DURIPP_iso1_enzyme concentration (µmol)
   2 macromolecule b4382 (P07650) [cytosol] + 243.936 fwd efficiency DURIPP_iso1_enzyme [cytosol] + 243.936 rev efficiency DURIPP_iso1_enzyme [cytosol] -> 0.88 compartment density for c [cytosol] + 0.88 compartment density for cell [cell]
   Genes: deoA [b4382]

3568. 34dhpactex_iso4_enzyme concentration (µmol)
   3 macromolecule b2215 (P06996) [outer membrane] + 609.84 fwd efficiency 34dhpactex_iso4_enzyme [cytosol] + 609.84 rev efficiency 34dhpactex_iso4_enzyme [cytosol] -> 1.101 compartment density for om [outer membrane] + 1.101 compartment density for cell [cell]
   Genes: ompC [b2215]

3569. L_LACD3_iso2_enzyme concentration (µmol)
   macromolecule b3605 (P33232) [cytosol] + 74.9232 fwd efficiency L_LACD3_iso2_enzyme [cytosol] -> 0.396 compartment density for c [cytosol] + 0.396 compartment density for cell [cell]
   Genes: lldD [b3605]

3570. PLIPA1E161pp_enzyme concentration (µmol)
   2 macromolecule b3821 (P0A921) [periplasm] + 232.373 fwd efficiency PLIPA1E161pp_enzyme [cytosol] -> 0.578 compartment density for p [periplasm] + 0.578 compartment density for cell [cell]
   Genes: pldA [b3821]

3571. DHNPTE_enzyme concentration (µmol)
   8 macromolecule b3058 (P0AC16) [cytosol] + 48.5338 fwd efficiency DHNPTE_enzyme [cytosol] + 48.5338 rev efficiency DHNPTE_enzyme [cytosol] -> 0.976 compartment density for c [cytosol] + 0.976 compartment density for cell [cell]
   Genes: folB [b3058]

3572. HACD2_iso2_enzyme concentration (µmol)
   macromolecule b3846 (P21177) [cytosol] + 5.2272 fwd efficiency HACD2_iso2_enzyme [cytosol] + 5.2272 rev efficiency HACD2_iso2_enzyme [cytosol] -> 0.729 compartment density for c [cytosol] + 0.729 compartment density for cell [cell]
   Genes: fadB [b3846]

3573. PGLYCP_enzyme concentration (µmol)
   macromolecule b3385 (P32662) [cytosol] + 66.7181 fwd efficiency PGLYCP_enzyme [cytosol] -> 0.252 compartment density for c [cytosol] + 0.252 compartment density for cell [cell]
   Genes: gph [b3385]

3574. GALtex_iso3_enzyme concentration (µmol)
   macromolecule b1377 (P77747) [outer membrane] + 47.52 fwd efficiency GALtex_iso3_enzyme [cytosol] + 47.52 rev efficiency GALtex_iso3_enzyme [cytosol] -> 0.377 compartment density for om [outer membrane] + 0.377 compartment density for cell [cell]
   Genes: ompN [b1377]

3575. GLYC2Pabcpp_enzyme concentration (µmol)
   2 macromolecule b3450 (P10907) [inner membrane] + macromolecule b3451 (P10906) [inner membrane] + macromolecule b3452 (P10905) [inner membrane] + 50 macromolecule b3453 (P0AG80) [inner membrane] + 39.6 fwd efficiency GLYC2Pabcpp_enzyme [cytosol] -> 23.188 compartment density for im [inner membrane] + 23.188 compartment density for cell [cell]
   Genes: ugpC [b3450] and ugpE [b3451] and ugpA [b3452] and ugpB [b3453]

3576. 34dhpactex_iso3_enzyme concentration (µmol)
   macromolecule b1377 (P77747) [outer membrane] + 47.52 fwd efficiency 34dhpactex_iso3_enzyme [cytosol] + 47.52 rev efficiency 34dhpactex_iso3_enzyme [cytosol] -> 0.377 compartment density for om [outer membrane] + 0.377 compartment density for cell [cell]
   Genes: ompN [b1377]

3577. MLTGY3pp_iso2_enzyme concentration (µmol)
   macromolecule b1097 (P28306) [periplasm] + 13.3373 fwd efficiency MLTGY3pp_iso2_enzyme [cytosol] -> 0.34 compartment density for p [periplasm] + 0.34 compartment density for cell [cell]
   Genes: mltG [b1097]

3578. FUCtex_iso4_enzyme concentration (µmol)
   3 macromolecule b2215 (P06996) [outer membrane] + 609.84 fwd efficiency FUCtex_iso4_enzyme [cytosol] + 609.84 rev efficiency FUCtex_iso4_enzyme [cytosol] -> 1.101 compartment density for om [outer membrane] + 1.101 compartment density for cell [cell]
   Genes: ompC [b2215]

3579. ARBTtex_iso4_enzyme concentration (µmol)
   3 macromolecule b2215 (P06996) [outer membrane] + 609.84 fwd efficiency ARBTtex_iso4_enzyme [cytosol] -> 1.101 compartment density for om [outer membrane] + 1.101 compartment density for cell [cell]
   Genes: ompC [b2215]

3580. CLPNS120pp_iso1_enzyme concentration (µmol)
   macromolecule b0789 (P0AA84) [periplasm] + 11.3414 fwd efficiency CLPNS120pp_iso1_enzyme [cytosol] + 11.3414 rev efficiency CLPNS120pp_iso1_enzyme [cytosol] -> 0.413 compartment density for p [periplasm] + 0.413 compartment density for cell [cell]
   Genes: clsB [b0789]

3581. SUCMALtpp_iso1_enzyme concentration (µmol)
   macromolecule b0621 (P0ABP3) [inner membrane] + 15.84 fwd efficiency SUCMALtpp_iso1_enzyme [cytosol] + 15.84 rev efficiency SUCMALtpp_iso1_enzyme [cytosol] -> 0.461 compartment density for im [inner membrane] + 0.461 compartment density for cell [cell]
   Genes: dcuC [b0621]

3582. PLIPA2E140pp_enzyme concentration (µmol)
   2 macromolecule b3821 (P0A921) [periplasm] + 232.373 fwd efficiency PLIPA2E140pp_enzyme [cytosol] -> 0.578 compartment density for p [periplasm] + 0.578 compartment density for cell [cell]
   Genes: pldA [b3821]

3583. GMHEPPA_enzyme concentration (µmol)
   macromolecule b0200 (P63228) [cytosol] + 19.9742 fwd efficiency GMHEPPA_enzyme [cytosol] -> 0.191 compartment density for c [cytosol] + 0.191 compartment density for cell [cell]
   Genes: gmhB [b0200]

3584. 23CAMPtex_iso1_enzyme concentration (µmol)
   3 macromolecule b0241 (P02932) [outer membrane] + 110.88 fwd efficiency 23CAMPtex_iso1_enzyme [cytosol] + 110.88 rev efficiency 23CAMPtex_iso1_enzyme [cytosol] -> 1.053 compartment density for om [outer membrane] + 1.053 compartment density for cell [cell]
   Genes: phoE [b0241]

3585. MPTG2_iso2_enzyme concentration (µmol)
   macromolecule b0089 (P0ABG4) [inner membrane] + macromolecule b1069 (P0AF16) [inner membrane] + macromolecule b2519 (P76577) [inner membrane] + 15.84 fwd efficiency MPTG2_iso2_enzyme [cytosol] -> 1.695 compartment density for im [inner membrane] + 1.695 compartment density for cell [cell]
   Genes: ftsW [b0089] and murJ [b1069] and pbpC [b2519]

3586. ALLULPE_enzyme concentration (µmol)
   macromolecule b4085 (P32719) [cytosol] + 14.2243 fwd efficiency ALLULPE_enzyme [cytosol] + 14.2243 rev efficiency ALLULPE_enzyme [cytosol] -> 0.231 compartment density for c [cytosol] + 0.231 compartment density for cell [cell]
   Genes: alsE [b4085]

3587. URAtex_iso1_enzyme concentration (µmol)
   3 macromolecule b0241 (P02932) [outer membrane] + 110.88 fwd efficiency URAtex_iso1_enzyme [cytosol] + 110.88 rev efficiency URAtex_iso1_enzyme [cytosol] -> 1.053 compartment density for om [outer membrane] + 1.053 compartment density for cell [cell]
   Genes: phoE [b0241]

3588. CYSDDS_enzyme concentration (µmol)
   2 macromolecule b1919 (P76316) [cytosol] + 63.7402 fwd efficiency CYSDDS_enzyme [cytosol] -> 0.656 compartment density for c [cytosol] + 0.656 compartment density for cell [cell]
   Genes: dcyD [b1919]

3589. FADtex_iso3_enzyme concentration (µmol)
   macromolecule b1377 (P77747) [outer membrane] + 47.52 fwd efficiency FADtex_iso3_enzyme [cytosol] + 47.52 rev efficiency FADtex_iso3_enzyme [cytosol] -> 0.377 compartment density for om [outer membrane] + 0.377 compartment density for cell [cell]
   Genes: ompN [b1377]

3590. SERD_L_iso5_enzyme concentration (µmol)
   2 macromolecule b4471 (P42630) [cytosol] + 332.482 fwd efficiency SERD_L_iso5_enzyme [cytosol] -> 0.908 compartment density for c [cytosol] + 0.908 compartment density for cell [cell]
   Genes: tdcG [b4471]

3591. SERTRS2_enzyme concentration (µmol)
   macromolecule b0893 (P0A8L1) [cytosol] + 19.8 fwd efficiency SERTRS2_enzyme [cytosol] -> 0.43 compartment density for c [cytosol] + 0.43 compartment density for cell [cell]
   Genes: serS [b0893]

3592. ACGAtex_iso2_enzyme concentration (µmol)
   3 macromolecule b0929 (P02931) [outer membrane] + 586.08 fwd efficiency ACGAtex_iso2_enzyme [cytosol] + 586.08 rev efficiency ACGAtex_iso2_enzyme [cytosol] -> 1.086 compartment density for om [outer membrane] + 1.086 compartment density for cell [cell]
   Genes: ompF [b0929]

3593. MELIBt2pp_iso2_enzyme concentration (µmol)
   macromolecule b4120 (P02921) [inner membrane] + 15.84 fwd efficiency MELIBt2pp_iso2_enzyme [cytosol] -> 0.473 compartment density for im [inner membrane] + 0.473 compartment density for cell [cell]
   Genes: melB [b4120]

3594. PYK4_enzyme concentration (µmol)
   4 macromolecule b1854 (P21599) [cytosol] + 71.4701 fwd efficiency PYK4_enzyme [cytosol] -> 1.92 compartment density for c [cytosol] + 1.92 compartment density for cell [cell]
   Genes: pykA [b1854]

3595. CLtex_iso4_enzyme concentration (µmol)
   3 macromolecule b2215 (P06996) [outer membrane] + 900 fwd efficiency CLtex_iso4_enzyme [cytosol] + 435.6 rev efficiency CLtex_iso4_enzyme [cytosol] -> 1.101 compartment density for om [outer membrane] + 1.101 compartment density for cell [cell]
   Genes: ompC [b2215]

3596. Htex_iso4_enzyme concentration (µmol)
   3 macromolecule b2215 (P06996) [outer membrane] + 435.6 fwd efficiency Htex_iso4_enzyme [cytosol] + 435.6 rev efficiency Htex_iso4_enzyme [cytosol] -> 1.101 compartment density for om [outer membrane] + 1.101 compartment density for cell [cell]
   Genes: ompC [b2215]

3597. SO4tex_iso3_enzyme concentration (µmol)
   macromolecule b1377 (P77747) [outer membrane] + 47.52 fwd efficiency SO4tex_iso3_enzyme [cytosol] + 47.52 rev efficiency SO4tex_iso3_enzyme [cytosol] -> 0.377 compartment density for om [outer membrane] + 0.377 compartment density for cell [cell]
   Genes: ompN [b1377]

3598. CAT_iso2_enzyme concentration (µmol)
   4 macromolecule b3942 (P13029) [cytosol] + 361.912 fwd efficiency CAT_iso2_enzyme [cytosol] -> 2.904 compartment density for c [cytosol] + 2.904 compartment density for cell [cell]
   Genes: katG [b3942]

3599. HACD3_iso1_enzyme concentration (µmol)
   macromolecule b2341 (P77399) [cytosol] + 2.89872 fwd efficiency HACD3_iso1_enzyme [cytosol] + 2.89872 rev efficiency HACD3_iso1_enzyme [cytosol] -> 0.714 compartment density for c [cytosol] + 0.714 compartment density for cell [cell]
   Genes: fadJ [b2341]

3600. HACD7_iso1_enzyme concentration (µmol)
   macromolecule b2341 (P77399) [cytosol] + 3.3264 fwd efficiency HACD7_iso1_enzyme [cytosol] + 3.3264 rev efficiency HACD7_iso1_enzyme [cytosol] -> 0.714 compartment density for c [cytosol] + 0.714 compartment density for cell [cell]
   Genes: fadJ [b2341]

3601. 3CMPtex_iso1_enzyme concentration (µmol)
   3 macromolecule b0241 (P02932) [outer membrane] + 110.88 fwd efficiency 3CMPtex_iso1_enzyme [cytosol] + 110.88 rev efficiency 3CMPtex_iso1_enzyme [cytosol] -> 1.053 compartment density for om [outer membrane] + 1.053 compartment density for cell [cell]
   Genes: phoE [b0241]

3602. OCBT_iso2_enzyme concentration (µmol)
   3 macromolecule b4254 (P04391) [cytosol] + 164.673 fwd efficiency OCBT_iso2_enzyme [cytosol] + 148.206 rev efficiency OCBT_iso2_enzyme [cytosol] -> 1.002 compartment density for c [cytosol] + 1.002 compartment density for cell [cell]
   Genes: argI [b4254]

3603. AGM4PApp_iso1_enzyme concentration (µmol)
   macromolecule b0867 (P75820) [periplasm] + 20.3069 fwd efficiency AGM4PApp_iso1_enzyme [cytosol] -> 0.276 compartment density for p [periplasm] + 0.276 compartment density for cell [cell]
   Genes: amiD [b0867]

3604. GLCUR1Ptex_iso1_enzyme concentration (µmol)
   3 macromolecule b0241 (P02932) [outer membrane] + 110.88 fwd efficiency GLCUR1Ptex_iso1_enzyme [cytosol] + 110.88 rev efficiency GLCUR1Ptex_iso1_enzyme [cytosol] -> 1.053 compartment density for om [outer membrane] + 1.053 compartment density for cell [cell]
   Genes: phoE [b0241]

3605. LYStex_iso4_enzyme concentration (µmol)
   3 macromolecule b2215 (P06996) [outer membrane] + 435.6 fwd efficiency LYStex_iso4_enzyme [cytosol] + 435.6 rev efficiency LYStex_iso4_enzyme [cytosol] -> 1.101 compartment density for om [outer membrane] + 1.101 compartment density for cell [cell]
   Genes: ompC [b2215]

3606. O16AP2pp_enzyme concentration (µmol)
   macromolecule b2027 (P76372) [periplasm] + macromolecule b2035 (P37748) [periplasm] + 11.9592 fwd efficiency O16AP2pp_enzyme [cytosol] -> 0.714 compartment density for p [periplasm] + 0.714 compartment density for cell [cell]
   Genes: wzzB [b2027] and wbbH [b2035]

3607. URATEtex_iso4_enzyme concentration (µmol)
   3 macromolecule b2215 (P06996) [outer membrane] + 609.84 fwd efficiency URATEtex_iso4_enzyme [cytosol] + 609.84 rev efficiency URATEtex_iso4_enzyme [cytosol] -> 1.101 compartment density for om [outer membrane] + 1.101 compartment density for cell [cell]
   Genes: ompC [b2215]

3608. MDDCP1pp_iso3_enzyme concentration (µmol)
   2 macromolecule b0839 (P08506) [periplasm] + 101.281 fwd efficiency MDDCP1pp_iso3_enzyme [cytosol] -> 0.8 compartment density for p [periplasm] + 0.8 compartment density for cell [cell]
   Genes: dacC [b0839]

3609. NADHHR_enzyme concentration (µmol)
   4 macromolecule b1779 (P0A9B2) [cytosol] + 289.555 fwd efficiency NADHHR_enzyme [cytosol] -> 1.324 compartment density for c [cytosol] + 1.324 compartment density for cell [cell]
   Genes: gapA [b1779]

3610. 23CAMPtex_iso3_enzyme concentration (µmol)
   macromolecule b1377 (P77747) [outer membrane] + 47.52 fwd efficiency 23CAMPtex_iso3_enzyme [cytosol] + 47.52 rev efficiency 23CAMPtex_iso3_enzyme [cytosol] -> 0.377 compartment density for om [outer membrane] + 0.377 compartment density for cell [cell]
   Genes: ompN [b1377]

3611. TTRCYCtpp_iso1_enzyme concentration (µmol)
   3 macromolecule b0462 (P31224) [inner membrane] + 6 macromolecule b0463 (P0AE06) [inner membrane] + 3 macromolecule b3035 (P02930) [inner membrane] + 15.84 fwd efficiency TTRCYCtpp_iso1_enzyme [cytosol] -> 7.008 compartment density for im [inner membrane] + 7.008 compartment density for cell [cell]
   Genes: acrB [b0462] and acrA [b0463] and tolC [b3035]

3612. MLTGY3pp_iso3_enzyme concentration (µmol)
   macromolecule b1193 (P0C960) [periplasm] + 4.41936 fwd efficiency MLTGY3pp_iso3_enzyme [cytosol] -> 0.203 compartment density for p [periplasm] + 0.203 compartment density for cell [cell]
   Genes: emtA [b1193]

3613. CHOLATEtpp_enzyme concentration (µmol)
   macromolecule b4337 (P39386) [inner membrane] + 15.84 fwd efficiency CHOLATEtpp_enzyme [cytosol] -> 0.41 compartment density for im [inner membrane] + 0.41 compartment density for cell [cell]
   Genes: mdtM [b4337]

3614. GALCTNtex_iso4_enzyme concentration (µmol)
   3 macromolecule b2215 (P06996) [outer membrane] + 435.6 fwd efficiency GALCTNtex_iso4_enzyme [cytosol] + 435.6 rev efficiency GALCTNtex_iso4_enzyme [cytosol] -> 1.101 compartment density for om [outer membrane] + 1.101 compartment density for cell [cell]
   Genes: ompC [b2215]

3615. G1Ptex_iso2_enzyme concentration (µmol)
   3 macromolecule b0929 (P02931) [outer membrane] + 435.6 fwd efficiency G1Ptex_iso2_enzyme [cytosol] + 435.6 rev efficiency G1Ptex_iso2_enzyme [cytosol] -> 1.086 compartment density for om [outer membrane] + 1.086 compartment density for cell [cell]
   Genes: ompF [b0929]

3616. UAG2E_enzyme concentration (µmol)
   2 macromolecule b3786 (P27828) [cytosol] + 18.5328 fwd efficiency UAG2E_enzyme [cytosol] + 18.5328 rev efficiency UAG2E_enzyme [cytosol] -> 0.752 compartment density for c [cytosol] + 0.752 compartment density for cell [cell]
   Genes: wecB [b3786]

3617. MNt2pp_enzyme concentration (µmol)
   macromolecule b2392 (P0A769) [inner membrane] + 15.84 fwd efficiency MNt2pp_enzyme [cytosol] -> 0.412 compartment density for im [inner membrane] + 0.412 compartment density for cell [cell]
   Genes: mntH [b2392]

3618. MALt2_3pp_iso2_enzyme concentration (µmol)
   macromolecule b4138 (P0ABN5) [inner membrane] + 15.84 fwd efficiency MALt2_3pp_iso2_enzyme [cytosol] -> 0.433 compartment density for im [inner membrane] + 0.433 compartment density for cell [cell]
   Genes: dcuA [b4138]

3619. GALURtex_iso4_enzyme concentration (µmol)
   3 macromolecule b2215 (P06996) [outer membrane] + 435.6 fwd efficiency GALURtex_iso4_enzyme [cytosol] + 435.6 rev efficiency GALURtex_iso4_enzyme [cytosol] -> 1.101 compartment density for om [outer membrane] + 1.101 compartment density for cell [cell]
   Genes: ompC [b2215]

3620. CFAS160G_enzyme concentration (µmol)
   2 macromolecule b1661 (P0A9H7) [cytosol] + 1.1088 fwd efficiency CFAS160G_enzyme [cytosol] -> 0.764 compartment density for c [cytosol] + 0.764 compartment density for cell [cell]
   Genes: cfa [b1661]

3621. GLCRt2rpp_iso2_enzyme concentration (µmol)
   macromolecule b3127 (P0AA80) [inner membrane] + 15.84 fwd efficiency GLCRt2rpp_iso2_enzyme [cytosol] + 15.84 rev efficiency GLCRt2rpp_iso2_enzyme [cytosol] -> 0.444 compartment density for im [inner membrane] + 0.444 compartment density for cell [cell]
   Genes: garP [b3127]

3622. MNtex_iso1_enzyme concentration (µmol)
   3 macromolecule b0241 (P02932) [outer membrane] + 229.091 fwd efficiency MNtex_iso1_enzyme [cytosol] + 110.88 rev efficiency MNtex_iso1_enzyme [cytosol] -> 1.053 compartment density for om [outer membrane] + 1.053 compartment density for cell [cell]
   Genes: phoE [b0241]

3623. GALCTtex_iso1_enzyme concentration (µmol)
   3 macromolecule b0241 (P02932) [outer membrane] + 110.88 fwd efficiency GALCTtex_iso1_enzyme [cytosol] + 110.88 rev efficiency GALCTtex_iso1_enzyme [cytosol] -> 1.053 compartment density for om [outer membrane] + 1.053 compartment density for cell [cell]
   Genes: phoE [b0241]

3624. FECRMtonex_enzyme concentration (µmol)
   macromolecule b0150 (P06971) [inner membrane] + macromolecule b1252 (P02929) [inner membrane] + macromolecule b3005 (P0ABV2) [inner membrane] + macromolecule b3006 (P0ABU7) [inner membrane] + 15.84 fwd efficiency FECRMtonex_enzyme [cytosol] -> 1.371 compartment density for im [inner membrane] + 1.371 compartment density for cell [cell]
   Genes: fhuA [b0150] and tonB [b1252] and exbD [b3005] and exbB [b3006]

3625. UPLA4FNT_enzyme concentration (µmol)
   macromolecule b2254 (P77757) [cytosol] + 4.30848 fwd efficiency UPLA4FNT_enzyme [cytosol] -> 0.322 compartment density for c [cytosol] + 0.322 compartment density for cell [cell]
   Genes: arnC [b2254]

3626. AACPS8_enzyme concentration (µmol)
   macromolecule b2836 (P31119) [cytosol] + 5.7024 fwd efficiency AACPS8_enzyme [cytosol] -> 0.719 compartment density for c [cytosol] + 0.719 compartment density for cell [cell]
   Genes: aas [b2836]

3627. MEOHtex_iso4_enzyme concentration (µmol)
   3 macromolecule b2215 (P06996) [outer membrane] + 609.84 fwd efficiency MEOHtex_iso4_enzyme [cytosol] + 609.84 rev efficiency MEOHtex_iso4_enzyme [cytosol] -> 1.101 compartment density for om [outer membrane] + 1.101 compartment density for cell [cell]
   Genes: ompC [b2215]

3628. OCBT_iso1_enzyme concentration (µmol)
   3 macromolecule b0273 (P06960) [cytosol] + 83.8824 fwd efficiency OCBT_iso1_enzyme [cytosol] + 83.8824 rev efficiency OCBT_iso1_enzyme [cytosol] -> 1.002 compartment density for c [cytosol] + 1.002 compartment density for cell [cell]
   Genes: argF [b0273]

3629. SKMt2pp_enzyme concentration (µmol)
   macromolecule b1981 (P76350) [inner membrane] + 15.84 fwd efficiency SKMt2pp_enzyme [cytosol] -> 0.438 compartment density for im [inner membrane] + 0.438 compartment density for cell [cell]
   Genes: shiA [b1981]

3630. FACOAE100_enzyme concentration (µmol)
   4 macromolecule b0452 (P0AGG2) [cytosol] + 94.0262 fwd efficiency FACOAE100_enzyme [cytosol] -> 1.144 compartment density for c [cytosol] + 1.144 compartment density for cell [cell]
   Genes: tesB [b0452]

3631. PGSA160_enzyme concentration (µmol)
   macromolecule b1912 (P0ABF8) [cytosol] + 13.8125 fwd efficiency PGSA160_enzyme [cytosol] -> 0.182 compartment density for c [cytosol] + 0.182 compartment density for cell [cell]
   Genes: pgsA [b1912]

3632. GLYCLTtex_iso2_enzyme concentration (µmol)
   3 macromolecule b0929 (P02931) [outer membrane] + 435.6 fwd efficiency GLYCLTtex_iso2_enzyme [cytosol] + 435.6 rev efficiency GLYCLTtex_iso2_enzyme [cytosol] -> 1.086 compartment density for om [outer membrane] + 1.086 compartment density for cell [cell]
   Genes: ompF [b0929]

Subsystem: Transport